One subsystem of EMBL GEMs Nocardia soli Y48, a genome-scale metabolic model of Nocardia soli Y48: 5 reactions and 9 genes.
The model file names no subsystems; reactions are grouped by the subsystem or pathway that their identifiers have in BiGG, VMH, KEGG or MetaCyc, so a group may be only a fragment of its pathway.

1. Alanine racemase, EC 5.1.1.1
   L-Alanine <-> D-Alanine  (cytosol)
   Genes: WP_071931177.1

2. L-alanine transaminase, EC 2.6.1.2
   2-Oxoglutarate + L-Alanine <-> L-Glutamate + Pyruvate  (cytosol)
   Genes: WP_071929913.1

3. Aspartate transaminase, EC 2.6.1.1
   2-Oxoglutarate + L-Aspartate <-> L-Glutamate + Oxaloacetate  (cytosol)
   Genes: WP_071925837.1 or WP_071926143.1 or WP_071930800.1 or WP_071931194.1

4. Asparagine synthase (glutamine-hydrolysing), EC 6.3.5.4
   L-Aspartate + ATP + L-Glutamine + H2O -> AMP + L-Asparagine + L-Glutamate + H+ + Diphosphate  (cytosol)
   Genes: WP_071927240.1 or WP_071927942.1

5. L-aspartate oxidase, EC 1.4.3.2
   L-Aspartate + H2O + O2 -> Hydrogen peroxide + Ammonium + Oxaloacetate  (cytosol)
   Genes: WP_071931333.1

Subsystem: Alanine and Aspartate Metabolism